One subsystem of 556325.0 (lanl/friendlyNets), a genome-scale metabolic model of Neomicrococcus aestuarii: 22 reactions and 9 genes.
The model file names no subsystems; reactions are grouped by the subsystem or pathway that their identifiers have in BiGG, VMH, KEGG or MetaCyc, so a group may be only a fragment of its pathway.

1. Uroporphyrinogen I carboxy-lyase, EC 4.1.1.37
   UroporphyrinogenI + 4 H+ → CoproporphyrinogenI + 4 CO2  (cytosol)
   Genes: WP_071893030.1

2. 5-aminolevulinate hydro-lyase (adding 5-aminolevulinate and cyclizing; porphobilinogen-forming), EC 4.2.1.24
   2 5-Aminolevulinate → 2 H2O + H+ + Porphobilinogen  (cytosol)
   Genes: WP_071893048.1

3. porphobilinogen:(4-[2-carboxyethyl]-3-[carboxymethyl]pyrrol-2-yl)methyltransferase (hydrolysing), EC 2.5.1.61, 4.3.1.8
   4 Porphobilinogen + H2O → Hydroxymethylbilane + 4 NH3  (cytosol)
   Genes: WP_071893041.1

4. Hydroxymethylbilane hydro-lyase(cyclizing), EC 4.2.1.75
   Hydroxymethylbilane → H2O + UroporphyrinogenIII  (cytosol)

5. Uroporphyrinogen-III carboxy-lyase, EC 4.1.1.37
   UroporphyrinogenIII + 4 H+ → CoproporphyrinogenIII + 4 CO2  (cytosol)
   Genes: WP_071893030.1

6. S-Adenosyl-L-methionine:uroporphyrin-III C-methyltransferase, EC 2.1.1.107
   2 S-Adenosyl-L-methionine + UroporphyrinogenIII → 2 S-Adenosyl-homocysteine + H+ + Precorrin 2  (cytosol)

7. S-Adenosyl-L-methionine:uroporphyrin-III C-methyltransferase, EC 1.3.1.76
   Precorrin 2 + NAD → Sirohydrochlorin + NADH + 2 H+  (cytosol)

8. S-Adenosyl-L-methionine:uroporphyrin-III C-methyltransferase, EC 4.99.1.4
   Sirohydrochlorin + Fe2+ → 2 H+ + Siroheme  (cytosol)

9. (S)-4-Amino-5-oxopentanoate 4,5-aminomutase, EC 5.4.3.8
   5-Aminolevulinate ⇌ L-Glutamate1-semialdehyde  (cytosol)
   Genes: WP_071893051.1

10. L-glutamate-semialdehyde: NADP+ oxidoreductase(L-glutamyl-tRNA(Glu)-forming), EC 1.2.1.70
   NADPH + H+ + L-Glutamyl-tRNA-Glu ⇌ NADP + L-Glutamate1-semialdehyde + tRNA-Glu  (cytosol)
   Genes: WP_071893027.1

11. L-Glutamate:tRNA(Glu) ligase (AMP-forming), EC 6.1.1.17, 6.1.1.24
   tRNA-Glu + ATP + L-Glutamate → L-Glutamyl-tRNA-Glu + PPi + AMP + H+  (cytosol)
   Genes: WP_198154319.1 or WP_198154319.1

12. Protoporphyrinogen-IX:oxygen oxidoreductase, EC 1.3.3.4
   2 ProtoporphyrinogenIX + 3 O2 → 2 Protoporphyrin + 6 H2O  (cytosol)
   Genes: WP_071893033.1

13. protoheme ferro-lyase (protoporphyrin-forming), EC 4.99.1.1
   Protoporphyrin + Fe2+ ⇌ Heme + 2 H+  (cytosol)
   Genes: WP_071894909.1

14. protoheme IX farnesyltransferase, EC 2.5.1.-
   Heme + H2O + Farnesyldiphosphate → hemeO + PPi + H+  (cytosol)
   Genes: WP_084636965.1

15. protoporphyrinogen oxidase, EC 1.3.3.4
   3 O2 + ProtoporphyrinogenIX ⇌ 3 H2O2 + Protoporphyrin  (cytosol)
   Genes: WP_071893033.1

16. ATP:cobinamide Cobeta-adenosyltransferase, EC 2.5.1.17
   ATP + H+ + Cobinamide → Triphosphate + Adenosyl cobinamide  (cytosol)

17. rxn04413, EC 2.7.1.156
   Adenosyl cobinamide + GTP → GDP + H+ + Adenosyl cobinamide phosphate  (cytosol)

18. Adenosyl cobinamide phosphate guanyltransferase, EC 2.7.7.62
   Adenosyl cobinamide phosphate + GTP → Adenosylcobinamide-GDP + PPi + H+  (cytosol)

19. Adenosylcobalamin 5'-phosphate synthase, EC 2.7.8.26
   alpha-Ribazole + Adenosylcobinamide-GDP → H+ + GMP + Calomide  (cytosol)

20. Nicotinate-nucleotide:dimethylbenzimidazole phospho-D-ribosyltransferase, EC 2.4.2.21
   Nicotinate ribonucleotide + Dimethylbenzimidazole → H+ + Niacin + alpha-Ribazole 5'-phosphate  (cytosol)

21. alpha-ribazole 5-phosphate phosphatase, EC 3.1.3.73
   alpha-Ribazole 5'-phosphate + H2O → alpha-Ribazole + Phosphate  (cytosol)

22. 7(1)-hydroxychlorophyll-a:NADP+ oxidoreductase, EC 1.1.1.294
   7(1)-Hydroxychlorophyll a + NADP → Chlorophyll b + NADPH + H+  (cytosol)

Genes: WP_071893030.1, WP_071893041.1, WP_198154319.1, WP_084636965.1, WP_071893048.1, WP_071893051.1, WP_071893033.1, WP_071893027.1, WP_071894909.1

Subsystem: Porphyrin and chlorophyll metabolism